A KEGG organism pathway
Organism: Campylobacter jejuni subsp. jejuni NCTC 11168 = ATCC 700819 (Prokaryotes > Bacteria > Campylobacterota > Campylobacter)
Derived from the reference map by orthology, which does not show that the pathway is active here.

[Reaction sequence 1]
1. D-Fructose 6-phosphate => D-Glucosamine 6-phosphate. L-Glutamine + D-Fructose 6-phosphate <=> L-Glutamate + D-Glucosamine 6-phosphate (R00768, EC 2.6.1.16). Catalysed by glutamine---fructose-6-phosphate transaminase (isomerizing): glmS (Cj1366c).
2. D-Glucosamine 6-phosphate => alpha-D-Glucosamine 1-phosphate. alpha-D-Glucosamine 1-phosphate <=> D-Glucosamine 6-phosphate (R02060, EC 5.4.2.10). Catalysed by phosphoglucosamine mutase: glmM (Cj0360).
3. alpha-D-Glucosamine 1-phosphate => N-Acetyl-alpha-D-glucosamine 1-phosphate. Acetyl-CoA + alpha-D-Glucosamine 1-phosphate <=> CoA + N-Acetyl-alpha-D-glucosamine 1-phosphate (R05332, EC 2.3.1.157). Catalysed by bifunctional UDP-N-acetylglucosamine pyrophosphorylase / glucosamine-1-phosphate N-acetyltransferase: glmU (Cj0821).
4. N-Acetyl-alpha-D-glucosamine 1-phosphate => UDP-N-acetyl-alpha-D-glucosamine. UTP + N-Acetyl-alpha-D-glucosamine 1-phosphate <=> Diphosphate + UDP-N-acetyl-alpha-D-glucosamine (R00416, EC 2.7.7.23). Catalysed by bifunctional UDP-N-acetylglucosamine pyrophosphorylase / glucosamine-1-phosphate N-acetyltransferase: glmU.
5. UDP-N-acetyl-alpha-D-glucosamine => UDP-N-acetyl-3-(1-carboxyvinyl)-D-glucosamine. Phosphoenolpyruvate + UDP-N-acetyl-alpha-D-glucosamine <=> UDP-N-acetyl-3-(1-carboxyvinyl)-D-glucosamine + Orthophosphate (R00660, EC 2.5.1.7). Catalysed by UDP-N-acetylglucosamine 1-carboxyvinyltransferase: murA (Cj0858c).
6. UDP-N-acetyl-3-(1-carboxyvinyl)-D-glucosamine => UDP-N-acetylmuramate. UDP-N-acetylmuramate + NAD+ <=> UDP-N-acetyl-3-(1-carboxyvinyl)-D-glucosamine + NADH + H+ (R03191, EC 1.3.1.98). Catalysed by UDP-N-acetylmuramate dehydrogenase: murB (Cj1676). Alternatively: UDP-N-acetylmuramate + NADP+ <=> UDP-N-acetyl-3-(1-carboxyvinyl)-D-glucosamine + NADPH + H+ (R03192, EC 1.3.1.98). Catalysed by UDP-N-acetylmuramate dehydrogenase: murB.

[Reaction sequence 2]
1. UDP-N-acetyl-alpha-D-glucosamine => UDP-2-acetamido-2,6-dideoxy-beta-L-arabino-hexos-4-ulose. UDP-N-acetyl-alpha-D-glucosamine <=> UDP-2-acetamido-2,6-dideoxy-beta-L-arabino-hexos-4-ulose + H2O (R09697, EC 4.2.1.115). Catalysed by UDP-N-acetylglucosamine 4,6-dehydratase: pseB (Cj1293).
2. UDP-2-acetamido-2,6-dideoxy-beta-L-arabino-hexos-4-ulose => UDP-4-amino-4,6-dideoxy-N-acetyl-beta-L-altrosamine. UDP-4-amino-4,6-dideoxy-N-acetyl-beta-L-altrosamine + 2-Oxoglutarate <=> UDP-2-acetamido-2,6-dideoxy-beta-L-arabino-hexos-4-ulose + L-Glutamate (R09825, EC 2.6.1.92). Catalysed by UDP-4-amino-4,6-dideoxy-L-N-acetyl-beta-L-altrosamine transaminase: pseC (Cj1294).
3. UDP-4-amino-4,6-dideoxy-N-acetyl-beta-L-altrosamine => UDP-2,4-bis(acetamido)-2,4,6-trideoxy-beta-L-altropyranose. UDP-4-amino-4,6-dideoxy-N-acetyl-beta-L-altrosamine + Acetyl-CoA <=> UDP-2,4-bis(acetamido)-2,4,6-trideoxy-beta-L-altropyranose + CoA (R09842, EC 2.3.1.202). Catalysed by UDP-4-amino-4,6-dideoxy-N-acetyl-beta-L-altrosamine N-acetyltransferase: pseH (Cj1313).
4. UDP-2,4-bis(acetamido)-2,4,6-trideoxy-beta-L-altropyranose => 2,4-Bis(acetamido)-2,4,6-trideoxy-beta-L-altropyranose. UDP-2,4-bis(acetamido)-2,4,6-trideoxy-beta-L-altropyranose + H2O <=> 2,4-Bis(acetamido)-2,4,6-trideoxy-beta-L-altropyranose + UDP (R09834, EC 3.6.1.57). Catalysed by UDP-2,4-diacetamido-2,4,6-trideoxy-beta-L-altropyranose hydrolase: pseG (Cj1312).
5. 2,4-Bis(acetamido)-2,4,6-trideoxy-beta-L-altropyranose => Pseudaminic acid. 2,4-Bis(acetamido)-2,4,6-trideoxy-beta-L-altropyranose + Phosphoenolpyruvate + H2O <=> Pseudaminic acid + Orthophosphate (R09841, EC 2.5.1.97). Catalysed by pseudaminic acid synthase: pseI (Cj1317).
6. Pseudaminic acid => CMP-pseudaminic acid. Pseudaminic acid + CTP <=> CMP-pseudaminic acid + Diphosphate (R09843, EC 2.7.7.81). Catalysed by pseudaminic acid cytidylyltransferase: pseF (Cj1311).

[Reaction sequence 3]
1. Sedoheptulose 7-phosphate <=> D-glycero-beta-D-manno-Heptose 7-phosphate (R05645, EC 5.3.1.28). Catalysed by D-sedoheptulose 7-phosphate isomerase: gmhA (Cj1149c), gmhA2 (Cj1424c).
2. D-glycero-beta-D-manno-Heptose 7-phosphate => D-glycero-beta-D-manno-Heptose 1,7-bisphosphate. ATP + D-glycero-beta-D-manno-Heptose 7-phosphate <=> ADP + D-glycero-beta-D-manno-Heptose 1,7-bisphosphate (R05646, EC 2.7.1.167). Catalysed by D-beta-D-heptose 7-phosphate kinase / D-beta-D-heptose 1-phosphate adenosyltransferase: hldE (Cj1150c).
3. D-glycero-beta-D-manno-Heptose 1,7-bisphosphate => D-glycero-beta-D-manno-Heptose 1-phosphate. D-glycero-beta-D-manno-Heptose 1,7-bisphosphate + H2O <=> D-glycero-beta-D-manno-Heptose 1-phosphate + Orthophosphate (R05647, EC 3.1.3.82). Catalysed by D-glycero-D-manno-heptose 1,7-bisphosphate phosphatase: gmhB (Cj1152c).
4. D-glycero-beta-D-manno-Heptose 1-phosphate => ADP-D-glycero-beta-D-manno-heptose. ATP + D-glycero-beta-D-manno-Heptose 1-phosphate <=> Diphosphate + ADP-D-glycero-beta-D-manno-heptose (R05644, EC 2.7.7.70). Catalysed by D-beta-D-heptose 7-phosphate kinase / D-beta-D-heptose 1-phosphate adenosyltransferase: hldE.
5. ADP-D-glycero-beta-D-manno-heptose <=> ADP-L-glycero-beta-D-manno-heptose (R05176, EC 5.1.3.20). Catalysed by ADP-L-glycero-D-manno-heptose 6-epimerase: hldD (Cj1151c).

[Reaction sequence 4]
1. D-Ribulose 5-phosphate => D-Arabinose 5-phosphate. D-Arabinose 5-phosphate <=> D-Ribulose 5-phosphate (R01530, EC 5.3.1.13). Catalysed by arabinose-5-phosphate isomerase: kpsF (Cj1443c).
2. D-Arabinose 5-phosphate => 3-Deoxy-D-manno-octulosonate 8-phosphate. 3-Deoxy-D-manno-octulosonate 8-phosphate + Orthophosphate <=> Phosphoenolpyruvate + D-Arabinose 5-phosphate + H2O (R03254, EC 2.5.1.55). Catalysed by 2-dehydro-3-deoxyphosphooctonate aldolase (KDO 8-P synthase): kdsA (Cj0384c).
3. 3-Deoxy-D-manno-octulosonate 8-phosphate => 3-Deoxy-D-manno-octulosonate. 3-Deoxy-D-manno-octulosonate 8-phosphate + H2O <=> 3-Deoxy-D-manno-octulosonate + Orthophosphate (R03350, EC 3.1.3.45). Catalysed by 3-deoxy-D-manno-octulosonate 8-phosphate phosphatase (KDO 8-P phosphatase): Cj0647.
4. 3-Deoxy-D-manno-octulosonate => CMP-3-deoxy-D-manno-octulosonate. CTP + 3-Deoxy-D-manno-octulosonate <=> Diphosphate + CMP-3-deoxy-D-manno-octulosonate (R03351, EC 2.7.7.38). Catalysed by 3-deoxy-manno-octulosonate cytidylyltransferase (CMP-KDO synthetase): kdsB (Cj0813).

[Reaction sequence 5]
1. Sedoheptulose 7-phosphate <=> D-glycero-alpha-D-manno-Heptose 7-phosphate (R09769, EC 5.3.1.28). Catalysed by D-sedoheptulose 7-phosphate isomerase: gmhA, gmhA2.
2. D-glycero-alpha-D-manno-Heptose 7-phosphate => D-glycero-alpha-D-manno-Heptose 1,7-bisphosphate. D-glycero-alpha-D-manno-Heptose 7-phosphate + ATP <=> D-glycero-alpha-D-manno-Heptose 1,7-bisphosphate + ADP (R09770, EC 2.7.1.168). Catalysed by D-glycero-alpha-D-manno-heptose-7-phosphate kinase: hddA (Cj1425c).
3. D-glycero-alpha-D-manno-Heptose 1,7-bisphosphate => D-glycero-alpha-D-manno-Heptose 1-phosphate. D-glycero-alpha-D-manno-Heptose 1,7-bisphosphate + H2O <=> D-glycero-alpha-D-manno-Heptose 1-phosphate + Orthophosphate (R09771, EC 3.1.3.83). Catalysed by D-glycero-D-manno-heptose 1,7-bisphosphate phosphatase: gmhB.
4. D-glycero-alpha-D-manno-Heptose 1-phosphate => GDP-D-glycero-alpha-D-manno-heptose. D-glycero-alpha-D-manno-Heptose 1-phosphate + GTP <=> GDP-D-glycero-alpha-D-manno-heptose + Diphosphate (R09772, EC 2.7.7.71). Catalysed by D-glycero-alpha-D-manno-heptose 1-phosphate guanylyltransferase: hddC (Cj1423c).

[Reaction sequence 6]
1. UDP-N-acetyl-alpha-D-glucosamine => UDP-2-acetamido-4-dehydro-2,6-dideoxyglucose. UDP-N-acetyl-alpha-D-glucosamine <=> UDP-2-acetamido-4-dehydro-2,6-dideoxyglucose + H2O (R10266, EC 4.2.1.135). Catalysed by UDP-N-acetylglucosamine 4,6-dehydratase: pglF (Cj1120c).
2. UDP-2-acetamido-4-dehydro-2,6-dideoxyglucose => UDP-2-acetamido-4-amino-2,4,6-trideoxy-alpha-D-glucose. UDP-2-acetamido-4-amino-2,4,6-trideoxy-alpha-D-glucose + 2-Oxoglutarate <=> UDP-2-acetamido-4-dehydro-2,6-dideoxyglucose + L-Glutamate (R04529, EC 2.6.1.34). Catalysed by UDP-N-acetylbacillosamine transaminase: pglE (Cj1121c).
3. UDP-2-acetamido-4-amino-2,4,6-trideoxy-alpha-D-glucose => UDP-N,N'-diacetylbacillosamine. UDP-2-acetamido-4-amino-2,4,6-trideoxy-alpha-D-glucose + Acetyl-CoA <=> UDP-N,N'-diacetylbacillosamine + CoA (R10099, EC 2.3.1.203). Catalysed by UDP-N-acetylbacillosamine N-acetyltransferase: pglD (Cj1123c).

[Reaction sequence 7]
1. UDP-N,N'-diacetylbacillosamine => 2,4-Diacetamido-2,4,6-trideoxy-D-mannopyranose. UDP-N,N'-diacetylbacillosamine + H2O <=> UDP + 2,4-Diacetamido-2,4,6-trideoxy-D-mannopyranose (R10187, EC 3.2.1.184). Catalysed by GDP/UDP-N,N'-diacetylbacillosamine 2-epimerase (hydrolysing): neuC2 (Cj1328).
2. 2,4-Diacetamido-2,4,6-trideoxy-D-mannopyranose => N,N'-Diacetyllegionaminate. 2,4-Diacetamido-2,4,6-trideoxy-D-mannopyranose + Phosphoenolpyruvate + H2O <=> N,N'-Diacetyllegionaminate + Orthophosphate (R10304, EC 2.5.1.101). Catalysed by N,N'-diacetyllegionaminate synthase: neuB2 (Cj1327).
3. N,N'-Diacetyllegionaminate => CMP-N,N'-diacetyllegionaminate. CTP + N,N'-Diacetyllegionaminate <=> CMP-N,N'-diacetyllegionaminate + Diphosphate (R10182, EC 2.7.7.82). Catalysed by CMP-N,N'-diacetyllegionaminic acid synthase: ptmB (Cj1331).

[Reaction sequence 8 (genes listed for only part of it)]
1. UDP-N-acetyl-alpha-D-glucosamine => N-Acetyl-D-mannosamine. Reaction R00414. No gene is listed for this step.
2. N-Acetyl-D-mannosamine => N-Acetylneuraminate. N-Acetylneuraminate + Orthophosphate <=> N-Acetyl-D-mannosamine + Phosphoenolpyruvate + H2O (R01804, EC 2.5.1.56). Catalysed by N-acetylneuraminate synthase: neuB1 (Cj1141).
3. N-Acetylneuraminate <=> CMP-N-acetylneuraminate. CTP + N-Acetylneuraminate <=> Diphosphate + CMP-N-acetylneuraminate (R01117, EC 2.7.7.43). Catalysed by N-acylneuraminate cytidylyltransferase: neuA1 (Cj1143).

[Reaction sequence 9]
1. UDP-glucose <=> UDP-alpha-D-galactose (R00291, EC 5.1.3.2). Catalysed by UDP-glucose 4-epimerase: gne (Cj1131c).
2. UDP-alpha-D-galactose <=> UDP-alpha-D-galactofuranose (R00505, EC 5.4.99.9). Catalysed by UDP-galactopyranose mutase: glf (Cj1439c).

[Reaction sequence 10 (genes listed for only part of it)]
1. alpha-D-Glucose => alpha-D-Glucose 6-phosphate. Reaction R01786 or R02189. No gene is listed for this step.
2. alpha-D-Glucose 6-phosphate => D-Glucose 1-phosphate. D-Glucose 1-phosphate <=> alpha-D-Glucose 6-phosphate (R00959, EC 5.4.2.2). Catalysed by phosphomannomutase / phosphoglucomutase: Cj1407c.
3. D-Glucose 1-phosphate => UDP-glucose. UTP + D-Glucose 1-phosphate <=> Diphosphate + UDP-glucose (R00289, EC 2.7.7.9). Catalysed by UTP--glucose-1-phosphate uridylyltransferase: galU (Cj1536c).

[Further reactions]
* N-Acetyl-D-mannosamine 6-phosphate => N-Acetylneuraminate 9-phosphate. N-Acetylneuraminate 9-phosphate + Orthophosphate <=> N-Acetyl-D-mannosamine 6-phosphate + Phosphoenolpyruvate + H2O (R04435, EC 2.5.1.56). Catalysed by N-acetylneuraminate synthase: neuB1.
* UDP-2-acetamido-2-deoxy-alpha-D-ribo-hex-3-uluronate => UDP-2-acetamido-3-amino-2,3-dideoxy-alpha-D-glucuronate. UDP-2-acetamido-2-deoxy-alpha-D-ribo-hex-3-uluronate + L-Glutamate <=> UDP-2-acetamido-3-amino-2,3-dideoxy-alpha-D-glucuronate + 2-Oxoglutarate (R10141, EC 2.6.1.98). Catalysed by UDP-2-acetamido-2-deoxy-ribo-hexuluronate aminotransferase: Cj0505c.
* D-Mannose 6-phosphate <=> D-Mannose 1-phosphate (R01818, EC 5.4.2.8). Catalysed by phosphomannomutase / phosphoglucomutase: Cj1407c.
* dTDP-4-oxo-6-deoxy-D-glucose <=> dTDP-4-dehydro-beta-L-rhamnose (R06514, EC 5.1.3.13). Catalysed by dTDP-4-dehydrorhamnose 3,5-epimerase: rfbC (Cj1430c).
* UDP-glucose => UDP-glucuronate. UDP-glucose + H2O + 2 NAD+ <=> UDP-glucuronate + 2 NADH + 2 H+ (R00286, EC 1.1.1.22). Catalysed by UDPglucose 6-dehydrogenase: kfiD (Cj1441c).
* GDP-4-dehydro-6-deoxy-D-mannose => GDP-L-fucose. GDP-L-fucose + NADP+ <=> GDP-4-dehydro-6-deoxy-D-mannose + NADPH + H+ (R05692, EC 1.1.1.271). Catalysed by GDP-L-fucose synthase: fcl (Cj1428c).
* alpha-D-Glucose 6-phosphate <=> D-Fructose 6-phosphate (R13199, EC 5.3.1.9). Catalysed by glucose-6-phosphate isomerase: pgi (Cj1535c).
* UDP-L-arabinose <=> UDP-L-arabinofuranose (R09009, EC 5.4.99.9). Catalysed by UDP-galactopyranose mutase: glf.

The pathway described above: Biosynthesis of nucleotide sugars - Campylobacter jejuni subsp. jejuni NCTC 11168 = ATCC 700819
KEGG pathway cje01250
Class: Pathway map

[Modules complete in this genome]
* CMP-KDO biosynthesis, ribulose-5P => CMP-KDO (M00063)
* ADP-LDmanHep biosynthesis, sedoheptulose-7P => ADP-LDmanHep (M00064)
* CMP-Neu5Ac biosynthesis, bacteria, UDP-GlcNAc => CMP-Neu5Ac (M00922)
* UDP-GlcNAc biosynthesis, prokaryotes, Fru-6P => UDP-GlcNAc (M00909)
* UDP-MurNAc biosynthesis, Fru-6P => UDP-MurNAc (M00995)
* GDP-DDmanHep biosynthesis, sedoheptulose-7P => GDP-DDmanHep (M01028)
* CMP-Pse5Ac7Ac biosynthesis, UDP-GlcNAc => CMP-Pse5Ac7Ac (M01007)
* UDP-BacNAc4NAc biosynthesis, UDP-GlcNAc => UDP-BacNAc4NAc (M01010)
* CMP-Leg5Ac7Ac biosynthesis, UDP-BacNAc4NAc => CMP-Leg5Ac7Ac (M01011)
* UDP-Galf biosynthesis, UDP-Glc => UDP-Galf (M01004)
